Lactobacillus taiwanensis strain 107q (Tjmoutinho/Lactobacillus): Geraniol degradation
Organism: Lactobacillus taiwanensis
3 reactions and 1 gene.
The model file names no subsystems; reactions are grouped by the subsystem or pathway that their identifiers have in BiGG, VMH, KEGG or MetaCyc, so a group may be only a fragment of its pathway.

1. rxn07875, EC 1.2.1.-, 1.2.1.86
   H2O + NAD + Geranial ⇌ NADH + 2 H+ + Geranic acid  (cytosol)
   Genes: 508451_._22_._peg_._1320

2. rxn07876, EC 1.2.1.-
   H2O + NAD + (R)-(+)-Citronellal ⇌ NADH + 2 H+ + Citronellate  (cytosol)
   Genes: 508451_._22_._peg_._1320

3. rxn07885, EC 1.2.1.-
   H2O + NAD + (S)-(-)-Citronellal ⇌ NADH + 2 H+ + Citronellate  (cytosol)
   Genes: 508451_._22_._peg_._1320